Riboflavin metabolism in Lacticaseibacillus casei
Subsystem of Lactobacillus casei BD-II (Tjmoutinho/Lactobacillus), a genome-scale metabolic model of Lacticaseibacillus casei. It holds 3 reactions and 2 genes.
The model file names no subsystems; reactions are grouped by the subsystem or pathway that their identifiers have in BiGG, VMH, KEGG or MetaCyc, so a group may be only a fragment of its pathway.

1. ATP:riboflavin 5'-phosphotransferase (rxn00392_c), EC 2.7.1.26
   ATP + Riboflavin ⇌ ADP + FMN + H+  (cytosol)
   Genes: 998820_._3_._peg_._1752 and 998820_._3_._peg_._1752

2. ATP:FMN adenylyltransferase (rxn00122_c), EC 2.7.7.2
   ATP + FMN → PPi + FAD  (cytosol)
   Genes: 998820_._3_._peg_._1752 and 998820_._3_._peg_._1752

3. 2,5-Diamino-6-hydroxy-4-(5-phosphoribosylamino)-pyrimidine 2-aminohydrolase (rxn02475_c), EC 3.5.4.26
   H2O + H+ + 2,5-Diamino-6-(5'-phosphoribosylamino)-4-pyrimidineone → NH3 + 5-Amino-6--5-phosphoribosylaminouracil  (cytosol)
   Genes: 998820_._3_._peg_._1314

Genes: 998820_._3_._peg_._1752, 998820_._3_._peg_._1314